AGORA2 Acinetobacter junii SH205: Sulfur metabolism
Organism: Acinetobacter junii SH205
8 reactions and 9 genes.

reaction | equation | compartment | EC | gene rule | PMID
Adenosine phosphosulfate reductase (Menaquinol) | Menaquinol 8 + Phosphoadenosine phosphosulfate => 2 proton + Menaquinone 8 + adenosine 3,5-bismonophosphate(4-) + Sulfite | cytosol | 1.8.4.8 | 575587.3.1801_12.peg | -
Sulfite reductase (ferredoxin) | 3 Oxidized ferredoxin + 3 Water + Hydrogen sulfide <=> 3 Reduced ferredoxin + 2 proton + Sulfite | cytosol | 1.8.7.1 | 575587.3.peg.1184 | -
sulfite reductase (NADPH2) | 5 proton + 3 Nicotinamide adenine dinucleotide phosphate - reduced + Sulfite => 3 Water + Hydrogen sulfide + 3 Nicotinamide adenine dinucleotide phosphate | cytosol | 1.8.1.2 | 575587.3.1184_14.peg | -
Sulfate adenyltransferase | ATP + GTP + Water + sulfate => 5-adenylyl sulfate(2-) + GDP + hydrogenphosphate + Diphosphate | cytosol | 2.7.7.4 | 575587.3.peg.1365 and 575587.3.peg.1366 | -
Taurine dioxygenase | 2-Oxoglutarate + O2 + Taurine => Aminoacetaldehyde + Carbon dioxide + proton + Sulfite + Succinate | cytosol | 1.14.11.17 | 575587.3.peg.1492 | -
FMN-dependent monooxygenase taurine | Reduced FMN + O2 + Taurine => Aminoacetaldehyde + FMN + Water + proton + Sulfite | cytosol | - | 575587.3.peg.2837 | -
AMP,sulfite:thioredoxin-disulfide oxidoreductase(adenosine-5-phosphosulfate-forming) | Water + Phosphoadenosine phosphosulfate + Reduced thioredoxin => AMP + 2 proton + hydrogenphosphate + Sulfite + Oxidized thioredoxin | cytosol | 1.8.4.10 | 575587.3.peg.1801 | -
Thioredoxin reductase (EC 1.8.1.9) | proton + Nicotinamide adenine dinucleotide phosphate - reduced + Oxidized thioredoxin <=> Nicotinamide adenine dinucleotide phosphate + Reduced thioredoxin | cytosol | 1.8.1.9 | 575587.3.peg.1556 | -